One subsystem of RPMI_8226 (SysBioChalmers/EnzymeConstrained_humanModels), a genome-scale metabolic model of Homo sapiens: 55 reactions and 13 genes.

1. HMR_0709, EC 3.1.2.2, 3.1.2.22
   H2O + palmitoyl-CoA => CoA + H+ + palmitate  (peroxisome)
   Genes: ACOT7 or PPT1 or PPT2 or EGFL8
   Evidence: PMID 10092594, 6151837

2. HMR_2172, EC 3.1.2.14, 3.1.2.21
   dodecanoyl-[ACP] + H2O => [ACP] + H+ + lauric acid  (cytosol)
   Genes: FASN

3. HMR_2150, EC 2.3.1.85
   [ACP] + acetyl-CoA => acetyl-[ACP] + CoA  (cytosol)
   Genes: FASN
   Evidence: PMID 11750882, 4452359, 6137188, 7567999, 7834997, 8962082

4. Acyl-[Acyl-Carrier-Protein]:Malonyl-[Acyl-Carrier-Protein] C-Acyltransferase (Decarboxylating) Fatty Acid Biosynthesis, EC 2.3.1.85
   acetyl-[ACP] + H+ + malonyl-[ACP] => [ACP] + acetoacetyl-[ACP] + CO2  (cytosol)
   Genes: FASN
   Evidence: PMID 11750882, 4452359, 6137188, 7567999, 7834997, 8962082

5. HMR_2151, EC 2.3.1.85, 2.3.1.39
   [ACP] + malonyl-CoA => CoA + malonyl-[ACP]  (cytosol)
   Genes: MCAT or FASN
   Evidence: PMID 11750882, 12882974, 4452359, 6137188, 7567999, 7834997, 8962082

6. Dodecanoyl-[Acyl-Carrier-Protein]:Malonyl-[Acyl-Carrier-Protein] C-Acyltransferase (Decarboxylating) Fatty Acid Biosynthesis, EC 2.3.1.85
   dodecanoyl-[ACP] + H+ + malonyl-[ACP] => [ACP] + 3-oxotetradecanoyl-[ACP] + CO2  (cytosol)
   Genes: FASN
   Evidence: PMID 11750882, 4452359, 6137188, 7567999, 7834997, 8962082

7. Butyryl-[Acyl-Carrier Protein]:Malonyl-[Acyl-Carrier-Protein] C-Acyltransferase (Decarboxylating) Fatty Acid Biosynthesis, EC 2.3.1.85
   butyryl-[ACP] + H+ + malonyl-[ACP] => [ACP] + 3-oxohexanoyl-[ACP] + CO2  (cytosol)
   Genes: FASN
   Evidence: PMID 11750882, 4452359, 6137188, 7567999, 7834997, 8962082

8. Hexanoyl-[Acyl-Carrier Protein]:Malonyl-[Acyl-Carrier-Protein] C-Acyltransferase (Decarboxylating) Fatty Acid Biosynthesis, EC 2.3.1.85
   H+ + hexanoyl-[ACP] + malonyl-[ACP] => [ACP] + 3-oxooctanoyl-[ACP] + CO2  (cytosol)
   Genes: FASN
   Evidence: PMID 11750882, 4452359, 6137188, 7567999, 7834997, 8962082

9. Octanoyl-[Acyl-Carrier Protein]:Malonyl-[Acyl-Carrier-Protein] C-Acyltransferase (Decarboxylating) Fatty Acid Biosynthesis, EC 2.3.1.85
   H+ + malonyl-[ACP] + octanoyl-[ACP] => [ACP] + 3-oxodecanoyl-[ACP] + CO2  (cytosol)
   Genes: FASN
   Evidence: PMID 11750882, 4452359, 6137188, 7567999, 7834997, 8962082

10. Decanoyl-[Acyl-Carrier Protein]:Malonyl-[Acyl-Carrier-Protein] C-Acyltransferase (Decarboxylating) Fatty Acid Biosynthesis, EC 2.3.1.85
   decanoyl-[ACP] + H+ + malonyl-[ACP] => [ACP] + 3-oxododecanoyl-[ACP] + CO2  (cytosol)
   Genes: FASN
   Evidence: PMID 11750882, 4452359, 6137188, 7567999, 7834997, 8962082

11. Tetradecanoyl-[Acyl-Carrier Protein]:Malonyl-[Acyl-Carrier-Protein] C-Acyltransferase (Decarboxylating) Fatty Acid Biosynthesis, EC 2.3.1.85
   H+ + malonyl-[ACP] + tetradecanoyl-[ACP] => [ACP] + 3-oxohexadecanoyl-[ACP] + CO2  (cytosol)
   Genes: FASN
   Evidence: PMID 11750882, 4452359, 6137188, 7567999, 7834997, 8962082

12. 3-Oxoacyl-Acp Synthase, Mitochondrial Polyunsaturated Fatty Acid Biosynthesis, EC 2.3.1.85
   H+ + hexadecanoyl-[ACP] + malonyl-[ACP] => [ACP] + CO2 + 3-Oxostearoyl-ACP  (cytosol)
   Genes: OXSM
   Evidence: PMID 11750882, 4452359, 6137188, 7567999, 7834997, 8962082

13. Fatty Acid Synthase Polyunsaturated Fatty Acid Biosynthesis, EC 2.3.1.85
   H+ + NADPH + 3-Oxostearoyl-ACP => NADP+ + 3-Hydroxystearoyl-ACP  (cytosol)
   Genes: FASN
   Evidence: PMID 11750882, 4452359, 6137188, 7567999, 7834997, 8962082

14. Fatty Acid Synthase Polyunsaturated Fatty Acid Biosynthesis, EC 2.3.1.85
   3-Hydroxystearoyl-ACP => H2O + (2E)-Octadecenoyl-ACP  (cytosol)
   Genes: FASN
   Evidence: PMID 7567999

15. Fatty Acid Synthase Polyunsaturated Fatty Acid Biosynthesis, EC 2.3.1.85
   H+ + NADPH + (2E)-Octadecenoyl-ACP => NADP+ + Stearoyl-ACP  (cytosol)
   Genes: FASN
   Evidence: PMID 7567999

16. HMR_2177, EC 3.1.2.14, 2.3.1.85
   H2O + tetradecanoyl-[ACP] => [ACP] + H+ + myristic acid  (cytosol)
   Genes: FASN

17. HMR_2182, EC 3.1.2.14, 2.3.1.85
   H2O + hexadecanoyl-[ACP] => [ACP] + H+ + palmitate  (cytosol)
   Genes: FASN
   Evidence: PMID 7567999

18. HMR_2248, EC 3.1.2.14, 2.3.1.85
   H2O + tridecanoyl-[ACP] => [ACP] + tridecylic acid  (cytosol)
   Genes: FASN

19. HMR_2253, EC 3.1.2.14, 2.3.1.85
   H2O + pentadecanoyl-[ACP] => [ACP] + pentadecylic acid  (cytosol)
   Genes: FASN

20. HMR_2258, EC 3.1.2.14, 2.3.1.85
   H2O + heptadecanoyl-[ACP] => [ACP] + margaric acid  (cytosol)
   Genes: FASN

21. Palmitoyl Coenzyme A Desaturase (N-C16:0CoA -> N-C16:1CoA), EC 1.14.19.1
   H+ + NADH + O2 + palmitoyl-CoA => 2 H2O + NAD+ + palmitoleoyl-CoA  (cytosol)
   Genes: SCD
   Evidence: PMID 14967823

22. RE3241, EC 2.3.1.16
   H+ + malonyl-CoA + palmitoleoyl-CoA => CO2 + CoA + 3-Oxo-Cis-9-Octadecenoyl Coenzyme A  (cytosol)
   Genes: ELOVL5 or ELOVL6
   Evidence: PMID 10970790

23. Fatty Acyl Coenzyme A Desaturase (N-C18:2CoA -> N-C18:3CoA), EC 1.14.19.1
   H+ + linolenoyl-CoA + NADH + O2 => (6Z,9Z,12Z,15Z)-octadecatetraenoyl-CoA + 2 H2O + NAD+  (cytosol)
   Genes: FADS2

24. Fatty-Acyl Coenzyme A Elongation (N-C20:4CoA), EC 2.3.1.86
   (6Z,9Z,12Z,15Z)-octadecatetraenoyl-CoA + 5 H+ + malonyl-CoA + 4 NADPH + O2 => (8Z,11Z,14Z,17Z)-eicosatetraenoyl-CoA + CO2 + CoA + 3 H2O + 4 NADP+  (cytosol)
   Genes: ELOVL5 or ELOVL6
   Evidence: PMID 11138005, 15189125

25. Fatty Acyl Coenzyme A Desaturase (N-C20:4CoA -> N-C20:5CoA), EC 1.14.19.1
   (8Z,11Z,14Z,17Z)-eicosatetraenoyl-CoA + H+ + NADH + O2 => (5Z,8Z,11Z,14Z,17Z)-eicosapentaenoyl-CoA + 2 H2O + NAD+  (cytosol)
   Genes: FADS1

26. Fatty-Acyl Coenzyme A Elongation (N-C20:5CoA), EC 2.3.1.86
   (5Z,8Z,11Z,14Z,17Z)-eicosapentaenoyl-CoA + 5 H+ + malonyl-CoA + 4 NADPH + O2 => (7Z,10Z,13Z,16Z,19Z)-docosapentaenoyl-CoA + CO2 + CoA + 3 H2O + 4 NADP+  (cytosol)
   Genes: ELOVL5 or ELOVL6
   Evidence: PMID 11138005, 15189125

27. Stearoyl Coenzyme A Desaturase (N-C18:0CoA -> N-C18:1CoA), EC 1.14.19.1
   H+ + NADH + O2 + stearoyl-CoA => 2 H2O + NAD+ + oleoyl-CoA  (cytosol)
   Genes: SCD
   Evidence: PMID 14967823

28. Fatty Acyl Coenzyme A Desaturase (N-C18:1CoA -> N-C18:2CoA), EC 1.14.99.25
   H+ + NADH + O2 + oleoyl-CoA => (6Z,9Z)-octadecadienoyl-CoA + 2 H2O + NAD+  (cytosol)
   Genes: FADS2

29. Stearoyl Coenzyme A Desaturase (N-C18:0CoA -> N-C18:1CoA), EC 1.14.19.1
   H+ + NADH + O2 + stearoyl-CoA => 2 H2O + NAD+ + 11-Octadecenoyl Coenzyme A  (cytosol)
   Genes: SCD
   Evidence: PMID 14967823

30. Fatty Acyl Coenzyme A Desaturase (N-C18:1CoA -> N-C18:2CoA), EC 1.14.19.1
   H+ + NADH + O2 + 11-Octadecenoyl Coenzyme A => (6Z,9Z)-octadecadienoyl-CoA + 2 H2O + NAD+  (cytosol)
   Genes: FADS2

31. Stearoyl Coenzyme A Desaturase (N-C18:0CoA -> N-C18:1CoA), EC 1.14.19.1
   H+ + NADH + O2 + stearoyl-CoA => (2E)-octadecenoyl-CoA + 2 H2O + NAD+  (cytosol)
   Genes: SCD
   Evidence: PMID 14967823

32. Fatty Acyl Coenzyme A Desaturase (N-C18:1CoA -> N-C18:2CoA), EC 1.14.99.25
   (2E)-octadecenoyl-CoA + H+ + NADH + O2 => (6Z,9Z)-octadecadienoyl-CoA + 2 H2O + NAD+  (cytosol)
   Genes: FADS2

33. Fatty Acyl Coenzyme A Desaturase (N-C18:2CoA -> N-C18:3CoA), EC 1.14.99.25
   H+ + linoleoyl-CoA + NADH + O2 => gamma-linolenoyl-CoA + 2 H2O + NAD+  (cytosol)
   Genes: FADS2 or FADS1

34. Fatty-Acyl Coenzyme A Elongation (N-C18:3CoA), EC 2.3.1.86
   gamma-linolenoyl-CoA + 5 H+ + malonyl-CoA + 4 NADPH + O2 => CO2 + CoA + dihomo-gamma-linolenoyl-CoA + 3 H2O + 4 NADP+  (cytosol)
   Genes: ELOVL5 or ELOVL6
   Evidence: PMID 11138005, 15189125

35. Fatty Acyl Coenzyme A Desaturase (N-C20:3CoA -> N-C20:4CoA), EC 1.14.19.1
   dihomo-gamma-linolenoyl-CoA + H+ + NADH + O2 => arachidonyl-CoA + 2 H2O + NAD+  (cytosol)
   Genes: FADS1

36. Fatty-Acyl Coenzyme A Elongation (N-C20:4CoA), EC 2.3.1.86
   arachidonyl-CoA + 5 H+ + malonyl-CoA + 4 NADPH + O2 => (7Z,10Z,13Z,16Z)-docosatetraenoyl-CoA + CO2 + CoA + 3 H2O + 4 NADP+  (cytosol)
   Genes: ELOVL5 or ELOVL6
   Evidence: PMID 11138005, 15189125

37. Fatty Acyl Coenzyme A Synthase (N-C8:0CoA), Lumped Reaction, EC 2.3.1.86
   acetyl-CoA + 9 H+ + 3 malonyl-CoA + 6 NADPH => 3 CO2 + 3 CoA + 3 H2O + 6 NADP+ + octanoyl-CoA  (cytosol)
   Genes: FASN
   Evidence: PMID 11756679, 15507492, 2669958

38. (3R)-3-Hydroxytetradecanoyl-[Acyl-Carrier-Protein]:NADP+ Oxidoreductase Fatty Acid Biosynthesis, EC 2.3.1.85
   HMA + NADP+ => 3-oxotetradecanoyl-[ACP] + NADPH  (cytosol)
   Genes: FASN
   Evidence: PMID 11750882, 4452359, 6137188, 7567999, 7834997, 8962082

39. RE3241, EC 2.3.1.16
   H+ + malonyl-CoA + palmitoleoyl-CoA => CO2 + CoA + 3-Oxo-Cis-9-Octadecenoyl Coenzyme A  (endoplasmic reticulum)
   Genes: ELOVL5 or ELOVL1 or ELOVL6
   Evidence: PMID 10970790

40. RE3242, EC 4.2.1.17
   H+ + NADPH + 3-Oxo-Cis-9-Octadecenoyl Coenzyme A <=> NADP+ + 3(S)-Hydroxy-Cis-9-Octadecenoyl Coenzyme A  (endoplasmic reticulum)
   Genes: ELOVL1
   Evidence: PMID 10970790

41. RE3243, EC 4.2.1.17
   3(S)-Hydroxy-Cis-9-Octadecenoyl Coenzyme A <=> H2O + Trans,Cis-2,9-Octadecadienoyl Coenzyme A  (endoplasmic reticulum)
   Genes: ELOVL1
   Evidence: PMID 10970790, 11567032, 2114179

42. RE3244
   H+ + NADPH + Trans,Cis-2,9-Octadecadienoyl Coenzyme A <=> NADP+ + oleoyl-CoA  (endoplasmic reticulum)
   Genes: ELOVL1
   Evidence: PMID 10970790

43. RE3224
   H+ + malonyl-CoA + oleoyl-CoA => CO2 + CoA + 3-oxo-11-cis-eicosenoyl-CoA  (endoplasmic reticulum)
   Genes: ELOVL5 or ELOVL1 or ELOVL6
   Evidence: PMID 10970790

44. RE3227
   H+ + NADPH + 3-oxo-11-cis-eicosenoyl-CoA <=> NADP+ + 3(S)-hydroxy-11-cis-eicosenoyl-CoA  (endoplasmic reticulum)
   Genes: ELOVL1
   Evidence: PMID 10970790

45. RE3228
   3(S)-hydroxy-11-cis-eicosenoyl-CoA <=> H2O + trans,cis-2,11-eicosadienoyl-CoA  (endoplasmic reticulum)
   Genes: ELOVL1
   Evidence: PMID 10970790

46. RE3229
   H+ + NADPH + trans,cis-2,11-eicosadienoyl-CoA <=> (11Z)-eicosenoyl-CoA + NADP+  (endoplasmic reticulum)
   Genes: ELOVL1
   Evidence: PMID 10970790

47. RE3225
   (11Z)-eicosenoyl-CoA + H+ + malonyl-CoA => CO2 + CoA + 3-oxo-13cis-docosenoyl-CoA  (endoplasmic reticulum)
   Genes: ELOVL5 or ELOVL1 or ELOVL6
   Evidence: PMID 10970790

48. RE3230
   H+ + NADPH + 3-oxo-13cis-docosenoyl-CoA <=> NADP+ + 3(S)-hydroxy-13-cis-docosenoyl-CoA  (endoplasmic reticulum)
   Genes: ELOVL1
   Evidence: PMID 10970790

49. RE3231
   3(S)-hydroxy-13-cis-docosenoyl-CoA <=> H2O + trans,cis-2,13-docosadienoyl-CoA  (endoplasmic reticulum)
   Genes: ELOVL1
   Evidence: PMID 10970790

50. RE3232
   H+ + NADPH + trans,cis-2,13-docosadienoyl-CoA <=> (13Z)-docosenoyl-CoA + NADP+  (endoplasmic reticulum)
   Genes: ELOVL1
   Evidence: PMID 10970790

51. RE3226
   (13Z)-docosenoyl-CoA + H+ + malonyl-CoA => CO2 + CoA + 3-oxo-cis-15-tetracosaenoyl-CoA  (endoplasmic reticulum)
   Genes: ELOVL5 or ELOVL1 or ELOVL6
   Evidence: PMID 10970790

52. RE3234, EC 1.1.1.35
   H+ + NADPH + 3-oxo-cis-15-tetracosaenoyl-CoA <=> NADP+ + 3(S)-hydroxy-cis-15-tetracosaenoyl-CoA  (endoplasmic reticulum)
   Genes: ELOVL1
   Evidence: PMID 10970790

53. RE3235, EC 1.1.1.35
   3(S)-hydroxy-cis-15-tetracosaenoyl-CoA <=> H2O + trans,cis-2,15-tetracosadienoyl-CoA  (endoplasmic reticulum)
   Genes: ELOVL1
   Evidence: PMID 10970790

54. RE3236
   H+ + NADPH + trans,cis-2,15-tetracosadienoyl-CoA <=> (15Z)-tetracosenoyl-CoA + NADP+  (endoplasmic reticulum)
   Genes: ELOVL1
   Evidence: PMID 10970790

55. Desaturation of Myristic Acid to 9-Tetradecenoic Acid, EC 1.14.19.1
   H+ + myristoyl-CoA + NADH + O2 => 2 H2O + NAD+ + Tetradecenoyl Coenzyme A (N-C14:1)  (cytosol)
   Genes: FADS2

Subsystem: Fatty acid biosynthesis